Lactobacillus paracollinoides strain TMW 1.1994 (Tjmoutinho/Lactobacillus): Ubiquinone and other terpenoid-quinone biosynthesis
Organism: Secundilactobacillus paracollinoides
13 reactions and 16 genes.
The model file names no subsystems; reactions are grouped by the subsystem or pathway that their identifiers have in BiGG, VMH, KEGG or MetaCyc, so a group may be only a fragment of its pathway.

1. L-Tyrosine:2-oxoglutarate aminotransferase, EC 2.6.1.1, 2.6.1.5, 2.6.1.57
   2-Oxoglutarate + L-Tyrosine <=> L-Glutamate + p-hydroxyphenylpyruvate  (cytosol)
   Genes: (240427_._20_._peg_._1332 or 240427_._20_._peg_._1381 or 240427_._20_._peg_._2054 or 240427_._20_._peg_._2092 or 240427_._20_._peg_._2188 or 240427_._20_._peg_._2264 or 240427_._20_._peg_._2331 or 240427_._20_._peg_._2466 or 240427_._20_._peg_._2672) or 240427_._20_._peg_._2237

2. Chorismate hydroxymutase, EC 5.4.4.2, 5.4.99.6
   Chorismate <=> Isochorismate  (cytosol)
   Genes: 240427_._20_._peg_._142 or 240427_._20_._peg_._142 or 240427_._20_._peg_._142

3. 2-succinyl-5-enolpyruvyl-6-hydroxy-3-cyclohexene-1-carboxylate synthase, EC 2.2.1.9
   2-Oxoglutarate + H+ + Isochorismate => CO2 + 2-Succinyl-5-enolpyruvyl-6-hydroxy-3-cyclohexene-1-carboxylate  (cytosol)
   Genes: 240427_._20_._peg_._143

4. 2-succinyl-6-hydroxy-2,4-cyclohexadiene-1-carboxylate synthase, EC 4.2.99.20
   2-Succinyl-5-enolpyruvyl-6-hydroxy-3-cyclohexene-1-carboxylate => Pyruvate + SHCHC  (cytosol)
   Genes: 240427_._20_._peg_._144

5. (1R,6R)-6-hydroxy-2-succinylcyclohexa-2,4-diene-1-carboxylate hydrolyase (2-succinylbenzoate-forming), EC 4.2.1.113
   SHCHC => H2O + Succinylbenzoate  (cytosol)
   Genes: 240427_._20_._peg_._145

6. O-Succinylbenzoate:CoA ligase (AMP-forming), EC 6.2.1.26
   ATP + CoA + Succinylbenzoate => PPi + AMP + H+ + Succinylbenzoyl-CoA  (cytosol)
   Genes: 240427_._20_._peg_._401

7. 4-(2-carboxyphenyl)-4-oxobutanoyl-CoA dehydratase (cyclizing), EC 4.1.3.36
   H+ + Succinylbenzoyl-CoA => H2O + 1,4-Dihydroxy-2-naphthoyl-CoA  (cytosol)
   Genes: 240427_._20_._peg_._402

8. S-adenosyl-L-methionine:3-(all-trans-octaprenyl)benzene-1,2-diol 2-O-methyltransferase, EC 2.1.1.222
   S-Adenosyl-L-methionine + 2-Octaprenyl-6-hydroxyphenol => S-Adenosyl-homocysteine + H+ + 2-Octaprenyl-6-methoxyphenol  (cytosol)

9. rxn03397_c, EC 2.1.1.201
   S-Adenosyl-L-methionine + 2-Octaprenyl-6-methoxy-1,4-benzoquinone => S-Adenosyl-homocysteine + H+ + 2-Octaprenyl-3-methyl-6-methoxy-1,4-benzoquinone  (cytosol)

10. 2-Octaprenyl-3-methyl-6-methoxy-1,4-benzoquinone ,NADPH2:oxygen oxidoreductase, EC 1.14.13.-
   NADPH + O2 + H+ + 2-Octaprenyl-3-methyl-6-methoxy-1,4-benzoquinone => H2O + NADP + 2-Octaprenyl-3-methyl-5-hydroxy-6-methoxy-1,4-benzoquinone  (cytosol)

11. 3-demethylubiquinone-9 3-o-methyltransferase, EC 2.1.1.64
   S-Adenosyl-L-methionine + 2-Octaprenyl-3-methyl-5-hydroxy-6-methoxy-1,4-benzoquinone => S-Adenosyl-homocysteine + H+ + Ubiquinone-8  (cytosol)

12. all-trans-octaprenyl-diphosphate:4-hydroxybenzoate 3-octaprenyltransferase, EC 2.5.1.-, 2.5.1.39
   4-Hydroxybenzoate + Farnesylfarnesylgeraniol => PPi + H+ + 3-Octaprenyl-4-hydroxybenzoate  (cytosol)

13. 3-octaprenyl-4-hydroxybenzoate carboxy-lyase, EC 4.1.1.-
   H+ + 3-Octaprenyl-4-hydroxybenzoate => CO2 + 2-Octaprenylphenol  (cytosol)